L-isoleucine degradation I in an organism or community that the file does not name
Subsystem of MAGs_co_1157 (ParkinsonLab/ChickenGIT_modeling), a genome-scale metabolic model of an organism or community that the file does not name. It holds 3 reactions.

1. L-Leucine:2-oxoglutarate aminotransferase, EC 2.6.1.42
   2-Oxoglutarate + L-Leucine ⇌ L-Glutamate + 4MOP  (cytosol)

2. L-Valine:2-oxoglutarate aminotransferase, EC 2.6.1.42
   2-Oxoglutarate + L-Valine ⇌ L-Glutamate + 3-Methyl-2-oxobutanoate  (cytosol)

3. L-Isoleucine:2-oxoglutarate aminotransferase, EC 2.6.1.42
   2-Oxoglutarate + L-Isoleucine ⇌ L-Glutamate + 3MOP  (cytosol)